Nucleotide metabolism - Ruminococcus sp. FMB-CY1
KEGG pathway ruc01232
Organism: Ruminococcus sp. FMB-CY1 (Prokaryotes > Bacteria > Clostridia > Ruminococcus)
The steps and any description are KEGG's general ones. This genome's genes are matched to them by orthology.
Only part of this genome's gene assignments is listed here.
Class: Pathway map

[Guanine ribonucleotide biosynthesis, IMP => GDP,GTP (module M00050, partly present)]
(1) IMP => Xanthosine 5'-phosphate. IMP + NAD+ + H2O <=> Xanthosine 5'-phosphate + NADH + H+ (R01130, EC 1.1.1.205). Catalysed by IMP dehydrogenase: guaB (LCN94_11465).
(2) Xanthosine 5'-phosphate => GMP. ATP + Xanthosine 5'-phosphate + Ammonia <=> AMP + Diphosphate + GMP (R01230, EC 6.3.5.2). Catalysed by GMP synthase (glutamine-hydrolysing): guaA (LCN94_07140). Alternatively: ATP + Xanthosine 5'-phosphate + L-Glutamine + H2O <=> AMP + Diphosphate + GMP + L-Glutamate (R01231, EC 6.3.5.2). Catalysed by GMP synthase (glutamine-hydrolysing): guaA.
(3) GMP <=> GDP. ATP + GMP <=> ADP + GDP (R00332, EC 2.7.4.8). Catalysed by guanylate kinase: gmk (LCN94_04200).
(4) GDP <=> GTP. Reaction R00330.

[Pyrimidine deoxyribonucleotide biosynthesis, UDP => dTTP (module M00938, partly present)]
(1) UDP <=> dUDP. Reaction R02018.
(2) dUDP <=> dUTP. Reaction R02331.
(3) dUTP => dUMP. dUTP + H2O <=> dUMP + Diphosphate (R02100, EC 3.6.1.23). Catalysed by dUTP diphosphatase: dut (LCN94_00215).
(4) dUMP => dTMP. 5,10-Methylenetetrahydrofolate + dUMP + NADPH + H+ <=> Tetrahydrofolate + dTMP + NADP+ (R06613, EC 2.1.1.148). Catalysed by thymidylate synthase (FAD): thyX (LCN94_03490).
(5) dTMP => dTDP. ATP + dTMP <=> ADP + dTDP (R02094, EC 2.7.4.9). Catalysed by dTMP kinase: LCN94_03485.
(6) dTDP <=> dTTP. Reaction R02093.

[Further reactions]
- Adenosine => Inosine. Adenosine + H2O <=> Inosine + Ammonia (R01560, EC 3.5.4.4). Catalysed by purine-nucleoside/S-methyl-5'-thioadenosine phosphorylase / adenosine deaminase: pgeF (LCN94_03930).
- Inosine <=> Hypoxanthine. Inosine + Orthophosphate <=> Hypoxanthine + alpha-D-Ribose 1-phosphate (R01863, EC 2.4.2.1). Catalysed by purine-nucleoside/S-methyl-5'-thioadenosine phosphorylase / adenosine deaminase: pgeF.
- N6-(1,2-Dicarboxyethyl)-AMP => AMP. N6-(1,2-Dicarboxyethyl)-AMP <=> Fumarate + AMP (R01083, EC 4.3.2.2). Catalysed by adenylosuccinate lyase: purB (LCN94_07150).
- UMP <=> UDP. ATP + UMP <=> ADP + UDP (R00158, EC 2.7.4.22). Catalysed by uridylate kinase: pyrH (LCN94_06210).
- Guanosine <=> Guanine. Guanosine + Orthophosphate <=> Guanine + alpha-D-Ribose 1-phosphate (R02147, EC 2.4.2.1). Catalysed by purine-nucleoside/S-methyl-5'-thioadenosine phosphorylase / adenosine deaminase: pgeF.
- Adenine => Hypoxanthine. Adenine + H2O <=> Hypoxanthine + Ammonia (R01244, EC 3.5.4.2). Catalysed by adenine deaminase: ade (LCN94_02630).
- Hypoxanthine => IMP. IMP + Diphosphate <=> Hypoxanthine + 5-Phospho-alpha-D-ribose 1-diphosphate (R01132, EC 2.4.2.8). Catalysed by hypoxanthine phosphoribosyltransferase: hpt (LCN94_06355).
- dGMP => Deoxyguanosine. dGMP + H2O <=> Deoxyguanosine + Orthophosphate (R01968, EC 3.1.3.89). Catalysed by 5'-deoxynucleotidase: yfbR (LCN94_07965).
- Guanine => GMP. GMP + Diphosphate <=> Guanine + 5-Phospho-alpha-D-ribose 1-diphosphate (R01229, EC 2.4.2.8). Catalysed by hypoxanthine phosphoribosyltransferase: hpt.
- dGMP <=> dGDP. ATP + dGMP <=> ADP + dGDP (R02090, EC 2.7.4.8). Catalysed by guanylate kinase: gmk.
- Uracil => UMP. UMP + Diphosphate <=> Uracil + 5-Phospho-alpha-D-ribose 1-diphosphate (R00966, EC 2.4.2.9). Catalysed by uracil phosphoribosyltransferase: upp (LCN94_06090).
- CMP <=> CDP. ATP + CMP <=> ADP + CDP (R00512, EC 2.7.4.25). Catalysed by CMP/dCMP kinase: cmk (LCN94_04385).
- dUMP => dUDP. ATP + dUMP <=> ADP + dUDP (R02098, EC 2.7.4.9). Catalysed by dTMP kinase: LCN94_03485.
- dUMP => Deoxyuridine. dUMP + H2O <=> Deoxyuridine + Orthophosphate (R02102, EC 3.1.3.89). Catalysed by 5'-deoxynucleotidase: yfbR.
- dCMP => Deoxycytidine. dCMP + H2O <=> Deoxycytidine + Orthophosphate (R01664, EC 3.1.3.89). Catalysed by 5'-deoxynucleotidase: yfbR.
- dCMP <=> dCDP. ATP + dCMP <=> ADP + dCDP (R01665, EC 2.7.4.25). Catalysed by CMP/dCMP kinase: cmk.
- dTMP => Thymidine. dTMP + H2O <=> Thymidine + Orthophosphate (R01569, EC 3.1.3.89). Catalysed by 5'-deoxynucleotidase: yfbR.
- Adenosine <=> Adenine. Adenosine + Orthophosphate <=> Adenine + alpha-D-Ribose 1-phosphate (R01561, EC 2.4.2.1). Catalysed by purine-nucleoside/S-methyl-5'-thioadenosine phosphorylase / adenosine deaminase: pgeF.
- Xanthine => Xanthosine 5'-phosphate. Xanthosine 5'-phosphate + Diphosphate <=> Xanthine + 5-Phospho-alpha-D-ribose 1-diphosphate (R02142, EC 2.4.2.8). Catalysed by hypoxanthine phosphoribosyltransferase: hpt.
- XTP => Xanthosine 5'-phosphate. XTP + H2O <=> Xanthosine 5'-phosphate + Diphosphate (R02720, EC 3.6.1.66). Catalysed by XTP/dITP diphosphohydrolase: rdgB (LCN94_05595).
- dITP => 2'-Deoxyinosine 5'-phosphate. dITP + H2O <=> 2'-Deoxyinosine 5'-phosphate + Diphosphate (R03531, EC 3.6.1.66). Catalysed by XTP/dITP diphosphohydrolase: rdgB.
- 2'-Deoxyinosine 5'-phosphate => Deoxyinosine. 2'-Deoxyinosine 5'-phosphate + H2O <=> Deoxyinosine + Orthophosphate (R12958, EC 3.1.3.89). Catalysed by 5'-deoxynucleotidase: yfbR.
- dAMP => Deoxyadenosine. dAMP + H2O <=> Deoxyadenosine + Orthophosphate (R02088, EC 3.1.3.89). Catalysed by 5'-deoxynucleotidase: yfbR.
